Carnitine shuttle (cytosolic) in Homo sapiens
Subsystem of NCI_H226 (SysBioChalmers/EnzymeConstrained_humanModels), a genome-scale metabolic model of Homo sapiens. It holds 56 reactions and 3 genes.

reaction | equation | compartment | EC | gene rule | PMID
HMR_2591 | CoA + O-acetylcarnitine <-> acetyl-CoA + L-carnitine | cytosol | 2.3.1.21 | CPT1A or CPT1C or CPT1B | 14598172, 2351134, 6361812, 8132483
HMR_0159 | butyryl-CoA + L-carnitine <-> CoA + O-butanoylcarnitine | cytosol | 2.3.1.21 | CPT1A or CPT1C or CPT1B | 12133002, 4475632, 5810070
HMR_2594 | CoA + O-propanoylcarnitine <-> L-carnitine + propanoyl-CoA | cytosol | 2.3.1.21 | CPT1A or CPT1C or CPT1B | 12133002, 4475632, 5810070
HMR_2599 | CoA + malonyl-carnitin <-> L-carnitine + malonyl-CoA | cytosol | 2.3.1.21 | CPT1A or CPT1C or CPT1B | 1735445, 1988962, 2355017, 6361812, 7892212
Carnitine O-Palmitoyltransferase | CoA + dodecanoylcarnitine <-> lauroyl-CoA + L-carnitine | cytosol | 2.3.1.21 | CPT1A or CPT1C or CPT1B | -
HMR_2605 | CoA + tridecanoylcarnitine <-> L-carnitine + tridecanoyl-CoA | cytosol | 2.3.1.21 | CPT1A or CPT1C or CPT1B | -
Carnitine O-Palmitoyltransferase | CoA + tetradecanoylcarnitine <-> L-carnitine + myristoyl-CoA | cytosol | 2.3.1.21 | CPT1A or CPT1C or CPT1B | -
Carnitine O-Palmitoyltransferase | (9E)-tetradecenoyl-CoA + L-carnitine <-> CoA + tetradecenoylcarnitine(5) | cytosol | 2.3.1.21 | CPT1A or CPT1C or CPT1B | -
HMR_2614 | (7Z)-tetradecenoyl-CoA + L-carnitine <-> CoA + tetradecenoylcarnitine(7) | cytosol | 2.3.1.21 | CPT1A or CPT1C or CPT1B | -
Carnitine O-Palmitoyltransferase | 5-tetradecenoyl-CoA + L-carnitine <-> CoA + tetradecenoylcarnitine(9) | cytosol | 2.3.1.21 | CPT1A or CPT1C or CPT1B | -
HMR_2623 | CoA + pentadecanoylcarnitine <-> L-carnitine + pentadecanoyl-CoA | cytosol | 2.3.1.21 | CPT1A or CPT1C or CPT1B | -
HMR_2626 | CoA + L-palmitoylcarnitine <-> L-carnitine + palmitoyl-CoA | cytosol | 2.3.1.21 | CPT1A or CPT1C or CPT1B | 1735445, 1988962, 2355017, 6361812, 7892212, 14517221, 9691089, 11790793, 14711372, 11356169, 9344464
Carnitine O-Palmitoyltransferase | 7-hexadecenoyl-CoA + L-carnitine <-> CoA + hexadecenoylcarnitine(9) | cytosol | 2.3.1.21 | CPT1A or CPT1C or CPT1B | -
HMR_2636 | CoA + palmitoleoyl-carnitine <-> L-carnitine + palmitoleoyl-CoA | cytosol | 2.3.1.21 | CPT1A or CPT1C or CPT1B | 1735445, 1988962, 2355017, 6361812, 7892212
HMR_2642 | CoA + heptadecanoylcarnitine <-> heptadecanoyl-CoA + L-carnitine | cytosol | 2.3.1.21 | CPT1A or CPT1C or CPT1B | -
Carnitine O-Palmitoyltransferase | (10Z)-heptadecenoyl-CoA + L-carnitine <-> CoA + heptadecenoylcarnitine(7) | cytosol | 2.3.1.21 | CPT1A or CPT1C or CPT1B | -
Carnitine O-Palmitoyltransferase | 9-heptadecenoyl-CoA + L-carnitine <-> CoA + heptadecenoylcarnitine(8) | cytosol | 2.3.1.21 | CPT1A or CPT1C or CPT1B | -
HMR_2654 | CoA + stearoylcarnitine <-> L-carnitine + stearoyl-CoA | cytosol | 2.3.1.21 | CPT1A or CPT1C or CPT1B | -
Carnitine O-Palmitoyltransferase | (13Z)-octadecenoyl-CoA + L-carnitine <-> CoA + octadecenoylcarnitine(5) | cytosol | 2.3.1.21 | CPT1A or CPT1C or CPT1B | -
HMR_2660 | CoA + octadecenoylcarnitine(7) <-> cis-vaccenoyl-CoA + L-carnitine | cytosol | 2.3.1.21 | CPT1A or CPT1C or CPT1B | -
HMR_2663 | CoA + L-oleoylcarnitine <-> L-carnitine + oleoyl-CoA | cytosol | 2.3.1.21 | CPT1A or CPT1C or CPT1B | 1735445, 1988962, 2355017, 6361812, 7892212
Carnitine O-Palmitoyltransferase | (9E)-octadecenoyl-CoA + L-carnitine <-> (9E)-octadecenoylcarnitine + CoA | cytosol | 2.3.1.21 | CPT1A or CPT1C or CPT1B | -
Carnitine O-Palmitoyltransferase | (7Z)-octadecenoyl-CoA + L-carnitine <-> CoA + octadecenoylcarnitine(11) | cytosol | 2.3.1.21 | CPT1A or CPT1C or CPT1B | -
HMR_2672 | (6Z,9Z)-octadecadienoyl-CoA + L-carnitine <-> (6Z,9Z)-octadecadienoylcarnitine + CoA | cytosol | 2.3.1.21 | CPT1A or CPT1C or CPT1B | -
Carnitine O-Palmitoyltransferase | CoA + nonadecanoylcarnitine <-> L-carnitine + nonadecanoyl-CoA | cytosol | 2.3.1.21 | CPT1A or CPT1C or CPT1B | -
HMR_2678 | CoA + eicosanoylcarnitine <-> eicosanoyl-CoA + L-carnitine | cytosol | 2.3.1.21 | CPT1A or CPT1C or CPT1B | -
Carnitine O-Palmitoyltransferase | (13Z)-eicosenoyl-CoA + L-carnitine <-> CoA + eicosenoylcarnitine(7) | cytosol | 2.3.1.21 | CPT1A or CPT1C or CPT1B | -
Carnitine O-Palmitoyltransferase | (11Z)-eicosenoyl-CoA + L-carnitine <-> CoA + eicosenoylcarnitine(9) | cytosol | 2.3.1.21 | CPT1A or CPT1C or CPT1B | -
Carnitine O-Palmitoyltransferase | 9-eicosenoyl-CoA + L-carnitine <-> CoA + eicosenoylcarnitine(11) | cytosol | 2.3.1.21 | CPT1A or CPT1C or CPT1B | -
Carnitine O-Palmitoyltransferase | (8Z,11Z)-eicosadienoyl-CoA + L-carnitine <-> (8Z,11Z)-eicosadienoylcarnitine + CoA | cytosol | 2.3.1.21 | CPT1A or CPT1C or CPT1B | -
Carnitine O-Palmitoyltransferase | (5Z,8Z,11Z)-eicosatrienoyl-CoA + L-carnitine <-> (5Z,8Z,11Z)-eicosatrienoylcarnitine + CoA | cytosol | 2.3.1.21 | CPT1A or CPT1C or CPT1B | -
Carnitine O-Palmitoyltransferase | CoA + heneicosanoylcarnitine <-> heneicosanoyl-CoA + L-carnitine | cytosol | 2.3.1.21 | CPT1A or CPT1C or CPT1B | -
Carnitine O-Palmitoyltransferase | CoA + docosanoylcarnitine <-> docosanoyl-CoA + L-carnitine | cytosol | 2.3.1.21 | CPT1A or CPT1C or CPT1B | -
Carnitine O-Palmitoyltransferase | (13Z)-docosenoyl-CoA + L-carnitine <-> CoA + docosenoylcarnitine | cytosol | 2.3.1.21 | CPT1A or CPT1C or CPT1B | -
Carnitine O-Palmitoyltransferase | (11Z)-docosenoyl-CoA + L-carnitine <-> CoA + docosenoylcarnitine(11) | cytosol | 2.3.1.21 | CPT1A or CPT1C or CPT1B | -
Carnitine O-Palmitoyltransferase | CoA + octadecatrienoylcarnitine <-> L-carnitine + linolenoyl-CoA | cytosol | 2.3.1.21 | CPT1A or CPT1C or CPT1B | -
HMR_2714 | (6Z,9Z,12Z,15Z)-octadecatetraenoyl-CoA + L-carnitine <-> (6Z,9Z,12Z,15Z)-octadecatetraenoylcarnitine + CoA | cytosol | 2.3.1.21 | CPT1A or CPT1C or CPT1B | -
HMR_2717 | (8Z,11Z,14Z,17Z)-eicosatetraenoyl-CoA + L-carnitine <-> (8Z,11Z,14Z,17Z)-eicosatetraenoylcarnitine + CoA | cytosol | 2.3.1.21 | CPT1A or CPT1C or CPT1B | -
HMR_2720 | (5Z,8Z,11Z,14Z,17Z)-eicosapentaenoyl-CoA + L-carnitine <-> (5Z,8Z,11Z,14Z,17Z)-eicosapentaenoylcarnitine + CoA | cytosol | 2.3.1.21 | CPT1A or CPT1C or CPT1B | -
HMR_2726 | (7Z,10Z,13Z,16Z,19Z)-docosapentaenoyl-CoA + L-carnitine <-> (7Z,10Z,13Z,16Z,19Z)-docosapentaenoylcarnitine + CoA | cytosol | 2.3.1.21 | CPT1A or CPT1C or CPT1B | -
HMR_2730 | (4Z,7Z,10Z,13Z,16Z,19Z)-docosahexaenoyl-CoA + L-carnitine <-> CoA + docosahexaenoylcarnitine | cytosol | 2.3.1.21 | CPT1A or CPT1C or CPT1B | -
Carnitine O-Palmitoyltransferase | (11Z,14Z,17Z)-eicosatrienoyl-CoA + L-carnitine <-> (11Z,14Z,17Z)-eicosatrienoylcarnitine + CoA | cytosol | 2.3.1.21 | CPT1A or CPT1C or CPT1B | -
Carnitine O-Palmitoyltransferase | 13,16,19-docosatrienoyl-CoA + L-carnitine <-> 13,16,19-docosatrienoylcarnitine + CoA | cytosol | 2.3.1.21 | CPT1A or CPT1C or CPT1B | -
Carnitine O-Palmitoyltransferase | 10,13,16,19-docosatetraenoyl-CoA + L-carnitine <-> 10,13,16,19-docosatetraenoylcarnitine + CoA | cytosol | 2.3.1.21 | CPT1A or CPT1C or CPT1B | -
HMR_2742 | CoA + linoleic-carnitine <-> L-carnitine + linoleoyl-CoA | cytosol | 2.3.1.21 | CPT1A or CPT1C or CPT1B | 1735445, 1988962, 2355017, 6361812, 7892212
HMR_2746 | CoA + gamma-linolenoylcarnitine <-> gamma-linolenoyl-CoA + L-carnitine | cytosol | 2.3.1.21 | CPT1A or CPT1C or CPT1B | -
HMR_2752 | CoA + eicosatrienoylcarnitine <-> dihomo-gamma-linolenoyl-CoA + L-carnitine | cytosol | 2.3.1.21 | CPT1A or CPT1C or CPT1B | -
HMR_2755 | arachidonyl-carnitine + CoA <-> arachidonyl-CoA + L-carnitine | cytosol | 2.3.1.21 | CPT1A or CPT1C or CPT1B | 1735445, 1988962, 2355017, 6361812, 7892212
HMR_2759 | (7Z,10Z,13Z,16Z)-docosatetraenoyl-CoA + L-carnitine <-> CoA + ocosatetraenoylcarnitine | cytosol | 2.3.1.21 | CPT1A or CPT1C or CPT1B | -
HMR_2762 | (4Z,7Z,10Z,13Z,16Z)-docosapentaenoyl-CoA + L-carnitine <-> (4Z,7Z,10Z,13Z,16Z)-docosapentaenoylcarnitine + CoA | cytosol | 2.3.1.21 | CPT1A or CPT1C or CPT1B | -
Carnitine O-Palmitoyltransferase | (11Z,14Z)-eicosadienoyl-CoA + L-carnitine <-> CoA + eicosadienoylcarnitine | cytosol | 2.3.1.21 | CPT1A or CPT1C or CPT1B | -
Carnitine O-Palmitoyltransferase | (13Z,16Z)-docosadienoyl-CoA + L-carnitine <-> (13Z,16Z)-docosadienoylcarnitine + CoA + H+ | cytosol | 2.3.1.21 | CPT1A or CPT1C or CPT1B | -
Carnitine O-Palmitoyltransferase | 10,13,16-docosatrienoyl-CoA + L-carnitine <-> 10,13,16-docosatrienoylcarnitine + CoA | cytosol | 2.3.1.21 | CPT1A or CPT1C or CPT1B | -
HMR_2877 | 12,15,18,21-tetracosatetraenoyl-CoA + L-carnitine <-> 12,15,18,21-tetracosatetraenoylcarnitine + CoA | cytosol | 2.3.1.21 | CPT1A or CPT1C or CPT1B | -
HMR_3032 | CoA + L-octanoylcarnitine <-> L-carnitine + octanoyl-CoA | cytosol | 2.3.1.21 | CPT1A or CPT1C or CPT1B | 1735445, 1988962, 2355017, 6361812, 7892212
HMR_3521 | 4(R),8-dimethyl-nonanoyl-CoA + L-carnitine <-> 4,8-dimethylnonanoylcarnitine + CoA | cytosol | - | - | -